Glutamate metabolism in Escherichia coli (genome 562.64249)
Subsystem of BiGGr 562_64249, a genome-scale metabolic model of Escherichia coli (genome 562.64249). It holds 4 reactions and 6 genes.
The model file names no subsystems; reactions are grouped by the subsystem or pathway that their identifiers have in BiGG, VMH, KEGG or MetaCyc, so a group may be only a fragment of its pathway.

reaction | equation | compartment | EC | gene rule | PMID
glutaminase | L-glutamine + H2O => L-glutamate(1-) + ammonium | periplasm | 1.4.1.13, 1.4.7.1, 3.5.1.2 | PAGKAEPF_02464 | -
Glutamate Decarboxylase | L-glutamate(1-) + hydron => gamma-aminobutyric acid + CO2 | cytosol | 4.1.1.15 | PAGKAEPF_03060 or PAGKAEPF_00950 | -
glutamate synthase (NADPH) | 2-oxoglutarate(2-) + L-glutamine + hydron + NADPH(4-) => 2 L-glutamate(1-) + NADP(3-) | cytosol | 1.4.1.13 | PAGKAEPF_02730 and PAGKAEPF_02729 | -
glutamine synthetase | ATP(4-) + L-glutamate(1-) + ammonium => ADP(3-) + L-glutamine + hydron + phosphate | cytosol | 6.3.1.2 | PAGKAEPF_03417 | -

Genes: PAGKAEPF_03060, PAGKAEPF_00950, PAGKAEPF_02464, PAGKAEPF_02730, PAGKAEPF_02729, PAGKAEPF_03417